Amino sugar and nucleotide sugar metabolism in an organism or community that the file does not name
Subsystem of 23_shewanella_colwelliana_gca_001735525 (hariszaf/metabolic_toy_model), a genome-scale metabolic model of an organism or community that the file does not name. It holds 10 reactions and 11 genes.
The model file names no subsystems; reactions are grouped by the subsystem or pathway that their identifiers have in BiGG, VMH, KEGG or MetaCyc, so a group may be only a fragment of its pathway.

- H2O + N-Acetyl-D-glucosamine 6-phosphate ⇌ Acetate + D-Glucosamine phosphate in the cytosol. N-Acetyl-D-glucosamine-6-phosphate amidohydrolase (EC 3.5.1.25), encoded by ENSB:JTEfdFJDTOB76ES.
- H2O + D-Glucosamine phosphate → NH3 + D-fructose-6-phosphate in the cytosol. D-glucosamine-6-phosphate aminohydrolase (ketol isomerizing) (EC 3.5.99.6), encoded by ENSB:PpO2knht8B1KyKL.
- D-Glucosamine1-phosphate ⇌ D-Glucosamine phosphate in the cytosol. D-Glucosamine 1-phosphate 1,6-phosphomutase (EC 5.4.2.10), encoded by ENSB:OBq1Bicw5wZ91A6 or ENSB:5ys07HtrGH1IOGd.
- H2O + Phosphoenolpyruvate + N-Acetyl-D-mannosamine → Phosphate + Neu5Ac in the cytosol. phosphoenolpyruvate:N-acetyl-D-mannosamine C-(1-carboxyvinyl)transferase (phosphate-hydrolysing, 2-carboxy-2-oxoethyl-forming) (EC 2.5.1.56, 4.1.3.19), encoded by ENSB:4X8nP-tTZkrg0gb.
- NADP + UDP-MurNAc ⇌ NADPH + H+ + UDP-N-acetylglucosamine enolpyruvate in the cytosol. UDP-N-acetylmuramate:NADP+ oxidoreductase (EC 1.1.1.158, 1.3.1.98), encoded by ENSB:NsN5YNr1KdYEK9f.
- H2O + Chitobiose → 2 N-Acetyl-D-glucosamine in the cytosol. chitobiose N-acetylglucosaminohydrolase (EC 3.2.1.52), encoded by ENSB:Ya-0E6DFy9VcTJe or ENSB:TWrmOqn9OZmYrDz.
- Acetyl-CoA + D-Glucosamine1-phosphate → CoA + H+ + N-Acetyl-D-glucosamine1-phosphate in the cytosol. Acetyl-CoA:D-glucosamine-1-phosphate N-acetyltransferase (EC 2.3.1.157), encoded by ENSB:ROQRoc2mKA4Pea_ and ENSB:ROQRoc2mKA4Pea_.
- UTP + N-Acetyl-D-glucosamine1-phosphate → PPi + UDP-N-acetylglucosamine in the cytosol. UTP:N-acetyl-alpha-D-glucosamine-1-phosphate uridylyltransferase (EC 2.7.7.23), encoded by ENSB:ROQRoc2mKA4Pea_ and ENSB:ROQRoc2mKA4Pea_.
- UDP-N-acetylglucosamine + Phosphoenolpyruvate → Phosphate + UDP-N-acetylglucosamine enolpyruvate in the cytosol. Phosphoenolpyruvate:UDP-N-acetyl-D-glucosamine 1-carboxyvinyl-transferase (EC 2.5.1.7), encoded by ENSB:upjl2Lb8EE2Y2_L.
- H2O + 2 NAD + UDP-N-acetylglucosamine ⇌ 2 NADH + 3 H+ + UDP-N-acetyl-D-glucosaminouronate in the cytosol. UDP-N-acetyl-D-glucosamine:NAD+ 6-oxidoreductase (EC 1.1.1.136), encoded by ENSB:4Y0bbTH2vay1d-h.

Genes: ENSB:JTEfdFJDTOB76ES, ENSB:4X8nP-tTZkrg0gb, ENSB:PpO2knht8B1KyKL, ENSB:NsN5YNr1KdYEK9f, ENSB:upjl2Lb8EE2Y2_L, ENSB:Ya-0E6DFy9VcTJe, ENSB:TWrmOqn9OZmYrDz, ENSB:4Y0bbTH2vay1d-h, ENSB:ROQRoc2mKA4Pea_, ENSB:OBq1Bicw5wZ91A6, ENSB:5ys07HtrGH1IOGd